One subsystem of 2702.453 (emmamglass/bacterialvaginosis_interactions), a genome-scale metabolic model of Gardnerella vaginalis: 13 reactions and 20 genes.
The model file names no subsystems; reactions are grouped by the subsystem or pathway that their identifiers have in BiGG, VMH, KEGG or MetaCyc, so a group may be only a fragment of its pathway.
Gene identifiers with a prefix, such as phau:PH4a_17015, appear to be sequence matches in KEGG and can belong to other species.

1. Ribokinase, EC 2.7.1.15
   D-Ribose + ATP ⇌ ADP + ribose-5-phosphate + H+  (cytosol)
   Genes: phau:PH4a_17015 or mbj:KQ51_01759 or gva:HMPREF0424_1334 or gvg:HMPREF0421_20202 or svi:Svir_18020

2. 5-phosphoribose pyrophosphorylase, EC 2.7.6.1
   ATP + ribose-5-phosphate ⇌ PRPP + AMP + H+  (cytosol)
   Genes: gva:HMPREF0424_1015 or gva:HMPREF0424_1175

3. 5-phosphoribose isomerase, EC 5.3.1.6
   ribose-5-phosphate ⇌ D-Ribulose5-phosphate  (cytosol)
   Genes: gva:HMPREF0424_0296

4. Phosphogluconate Dehydrogenase (Decarboxylating), EC 1.1.1.351, 1.1.1.44
   6-Phospho-D-gluconate + NADP ⇌ D-Ribulose5-phosphate + NADPH + CO2  (cytosol)
   Genes: snu:SPNA45_01674 or gva:HMPREF0424_0180

5. Erythrose-4-Phosphate Epimerase, EC 5.1.3.1
   D-Ribulose5-phosphate ⇌ D-Xylulose5-phosphate  (cytosol)
   Genes: gva:HMPREF0424_0803

6. D-Xylulose 5-Phosphate D-Glyceraldehyde-3-Phosphate-Lyase (Adding Phosphate; Acetyl-Phosphate-Forming), EC 4.1.2.22, 4.1.2.9
   D-Xylulose5-phosphate + Phosphate → H2O + Glyceraldehyde3-phosphate + Acetylphosphate  (cytosol)
   Genes: gvg:HMPREF0421_20576 or gva:HMPREF0424_0625

7. Transaldolase, EC 2.2.1.2
   Sedoheptulose7-phosphate + Glyceraldehyde3-phosphate ⇌ D-fructose-6-phosphate + D-Erythrose4-phosphate  (cytosol)
   Genes: gvg:HMPREF0421_20790

8. D-Fructose 6-phosphate:D-glyceraldehyde-3-phosphate glycolaldehyde transferase, EC 2.2.1.1
   D-Xylulose5-phosphate + D-Erythrose4-phosphate ⇌ Glyceraldehyde3-phosphate + 6-O-phosphonato-beta-D-fructofuranose  (cytosol)
   Genes: gva:HMPREF0424_0902 or apv:Apar_0129

9. Transketolase, EC 2.2.1.1
   D-Xylulose5-phosphate + alpha-D-Ribose 5-phosphate ⇌ Glyceraldehyde3-phosphate + Sedoheptulose7-phosphate  (cytosol)
   Genes: gva:HMPREF0424_0902 or apv:Apar_0129

10. Deoxyribokinase, EC 2.7.1.15
   deoxyribose-5-phosphate + ADP + H+ ⇌ Thyminose + ATP  (cytosol)
   Genes: phau:PH4a_17015 or mbj:KQ51_01759 or gva:HMPREF0424_1334 or gvg:HMPREF0421_20202 or svi:Svir_18020

11. Phosphoglucomutase, EC 5.4.2.2, 5.4.2.7
   Ribose 1-phosphate ⇌ alpha-D-Ribose 5-phosphate  (cytosol)
   Genes: gvg:HMPREF0421_20388 or scou:SCORR_v1c07590

12. 6-phosphoglucose dehydrogenase, EC 1.1.1.49
   beta-D-Glucose 6-phosphate + NADP ⇌ 6-phospho-D-glucono-1-5-lactone + NADPH + H+  (cytosol)
   Genes: gva:HMPREF0424_0185

13. 6-Phosphogluconolactonase, EC 3.1.1.31
   H2O + 6-phospho-D-glucono-1-5-lactone ⇌ H+ + 6-Phospho-D-gluconate  (cytosol)
   Genes: gva:HMPREF0424_0183

Subsystem: Pentose phosphate pathway